Microbial metabolism in diverse environments - Vitis vinifera (wine grape) (part 1 of 2)
KEGG pathway vvi01120
Organism: Vitis vinifera (wine grape) (Eukaryotes > Plants > Eudicots > Grape family)
Genes are placed on KEGG's reference pathway by orthology. The organism may not use every step.
Class: Pathway map

Reductive pentose phosphate cycle (Calvin cycle) (module M00165, complete in this genome)
Step 1: CO2 + D-Ribulose 1,5-bisphosphate <=> 3-Phospho-D-glycerate. D-Ribulose 1,5-bisphosphate + CO2 + H2O <=> 2 3-Phospho-D-glycerate (R00024, EC 4.1.1.39). Catalysed by ribulose-bisphosphate carboxylase large chain: 132254427, rbcL (4025045), rbcL (7498516); ribulose-bisphosphate carboxylase small chain: 100256536, 100267942.
Step 2: 3-Phospho-D-glycerate <=> 3-Phospho-D-glyceroyl phosphate. ATP + 3-Phospho-D-glycerate <=> ADP + 3-Phospho-D-glyceroyl phosphate (R01512, EC 2.7.2.3). Catalysed by phosphoglycerate kinase: 100243165, 100244419, 100249576.
Step 3: 3-Phospho-D-glyceroyl phosphate <=> D-Glyceraldehyde 3-phosphate. D-Glyceraldehyde 3-phosphate + Orthophosphate + NAD+ <=> 3-Phospho-D-glyceroyl phosphate + NADH + H+ (R01061, EC 1.2.1.12). Catalysed by glyceraldehyde 3-phosphate dehydrogenase (phosphorylating): 100233024, 100242264, 100264789, 100265689. Alternatively: D-Glyceraldehyde 3-phosphate + Orthophosphate + NADP+ <=> 3-Phospho-D-glyceroyl phosphate + NADPH + H+ (R01063, EC 1.2.1.13). Catalysed by glyceraldehyde-3-phosphate dehydrogenase (NADP+) (phosphorylating): 100246378, 100259814.
Step 4: D-Glyceraldehyde 3-phosphate <=> Glycerone phosphate (R01015, EC 5.3.1.1). Catalysed by triosephosphate isomerase (TIM): 100248352, 100260576, 100263345.
Step 5: D-Glyceraldehyde 3-phosphate + Glycerone phosphate <=> D-Fructose 1,6-bisphosphate. D-Fructose 1,6-bisphosphate <=> Glycerone phosphate + D-Glyceraldehyde 3-phosphate (R01068, EC 4.1.2.13). Catalysed by fructose-bisphosphate aldolase, class I: 100245998, 100262354, 100265177, 100267988, 100852851.
Step 6: D-Fructose 1,6-bisphosphate <=> D-Fructose 6-phosphate. D-Fructose 1,6-bisphosphate + H2O <=> D-Fructose 6-phosphate + Orthophosphate (R00762, EC 3.1.3.11). Catalysed by fructose-1,6-bisphosphatase I: 100240924, 100264087.
Step 7: D-Fructose 6-phosphate + D-Glyceraldehyde 3-phosphate <=> D-Erythrose 4-phosphate + D-Xylulose 5-phosphate (R01067, EC 2.2.1.1). Catalysed by transketolase: 100248004, 100262551.
Step 8: D-Erythrose 4-phosphate + Glycerone phosphate <=> Sedoheptulose 1,7-bisphosphate. Sedoheptulose 1,7-bisphosphate <=> Glycerone phosphate + D-Erythrose 4-phosphate (R01829, EC 4.1.2.13). Catalysed by fructose-bisphosphate aldolase, class I: 100245998, 100262354, 100265177, 100267988, 100852851.
Step 9: From the product of step 7: D-Erythrose 4-phosphate + D-Fructose 6-phosphate <=> Sedoheptulose 7-phosphate + D-Glyceraldehyde 3-phosphate. Sedoheptulose 7-phosphate + D-Glyceraldehyde 3-phosphate <=> D-Erythrose 4-phosphate + D-Fructose 6-phosphate (R08575, EC 2.2.1.2). Catalysed by transaldolase: 100247241, 100257422.
Step 10: From the product of step 8: Sedoheptulose 1,7-bisphosphate <=> Sedoheptulose 7-phosphate. Sedoheptulose 1,7-bisphosphate + H2O <=> Sedoheptulose 7-phosphate + Orthophosphate (R01845, EC 3.1.3.37). Catalysed by sedoheptulose-bisphosphatase: 100260169.
Step 11: Sedoheptulose 7-phosphate + D-Glyceraldehyde 3-phosphate <=> D-Ribose 5-phosphate + D-Xylulose 5-phosphate (R01641, EC 2.2.1.1). Catalysed by transketolase: 100248004, 100262551.
Step 12: D-Ribose 5-phosphate <=> D-Ribulose 5-phosphate (R01056, EC 5.3.1.6). Catalysed by ribose 5-phosphate isomerase A: 100240835, 100247460, 100257096, 100264080.
Step 13: From the product of step 11: D-Xylulose 5-phosphate <=> D-Ribulose 5-phosphate. D-Ribulose 5-phosphate <=> D-Xylulose 5-phosphate (R01529, EC 5.1.3.1). Catalysed by ribulose-phosphate 3-epimerase: 100242409, 100267206.
Step 14: D-Ribulose 5-phosphate <=> D-Ribulose 1,5-bisphosphate. ATP + D-Ribulose 5-phosphate <=> ADP + D-Ribulose 1,5-bisphosphate (R01523, EC 2.7.1.19). Catalysed by phosphoribulokinase: 100244092, 100256246.

Pentose phosphate pathway (Pentose phosphate cycle) (module M00004, complete in this genome)
Step 1: beta-D-Glucose 6-phosphate <=> D-Glucono-1,5-lactone 6-phosphate. beta-D-Glucose 6-phosphate + NADP+ <=> D-Glucono-1,5-lactone 6-phosphate + NADPH + H+ (R02736, EC 1.1.1.363, 1.1.1.49). Catalysed by glucose-6-phosphate 1-dehydrogenase: 100254253, 100254628, 100264918, 100266583, 100267681. Alternatively: beta-D-Glucose 6-phosphate + NAD+ <=> D-Glucono-1,5-lactone 6-phosphate + NADH + H+ (R10907, EC 1.1.1.363). Catalysed by glucose-6-phosphate 1-dehydrogenase: 100254253, 100254628, 100264918, 100266583, 100267681.
Step 2: D-Glucono-1,5-lactone 6-phosphate <=> 6-Phospho-D-gluconate. D-Glucono-1,5-lactone 6-phosphate + H2O <=> 6-Phospho-D-gluconate (R02035, EC 3.1.1.31). Catalysed by 6-phosphogluconolactonase: 100245849, 100248620.
Step 3: 6-Phospho-D-gluconate <=> D-Ribulose 5-phosphate. 6-Phospho-D-gluconate + NADP+ <=> D-Ribulose 5-phosphate + CO2 + NADPH + H+ (R01528, EC 1.1.1.44). Catalysed by 6-phosphogluconate dehydrogenase: 100241717, 100246134. Alternatively: 6-Phospho-D-gluconate + NAD+ <=> D-Ribulose 5-phosphate + CO2 + NADH + H+ (R10221, EC 1.1.1.343). Catalysed by 6-phosphogluconate dehydrogenase: 100241717, 100246134.
Step 4: D-Ribulose 5-phosphate <=> D-Xylulose 5-phosphate. Reaction R01529 (100242409, 100267206), as in step 13 of module M00165.
Step 5: From the product of step 3: D-Ribulose 5-phosphate <=> D-Ribose 5-phosphate. Reaction R01056 (100240835, 100247460, 100257096, 100264080), as in step 12 of module M00165.
Step 6: D-Ribose 5-phosphate + D-Xylulose 5-phosphate <=> Sedoheptulose 7-phosphate + D-Glyceraldehyde 3-phosphate. Reaction R01641 (100248004, 100262551), as in step 11 of module M00165.
Step 7: Sedoheptulose 7-phosphate + D-Glyceraldehyde 3-phosphate <=> D-Erythrose 4-phosphate + D-Fructose 6-phosphate. Reaction R08575 (100247241, 100257422), as in step 9 of module M00165.
Step 8: D-Erythrose 4-phosphate + D-Xylulose 5-phosphate <=> D-Fructose 6-phosphate + D-Glyceraldehyde 3-phosphate. Reaction R01067 (100248004, 100262551), as in step 7 of module M00165.
Step 9: D-Fructose 6-phosphate <=> alpha-D-Glucose 6-phosphate. alpha-D-Glucose 6-phosphate <=> D-Fructose 6-phosphate (R13199, EC 5.3.1.9). Catalysed by glucose-6-phosphate isomerase: 100252335, 100262681.
Step 10: alpha-D-Glucose 6-phosphate <=> beta-D-Glucose 6-phosphate (R02739, EC 5.1.3.15, 5.3.1.9). Catalysed by glucose-6-phosphate 1-epimerase: 100243178, 100248350, 100259893, 100266308, 100266694; glucose-6-phosphate isomerase: 100252335, 100262681.

C4-dicarboxylic acid cycle, NAD - malic enzyme type (module M00171, complete in this genome)
Step 1: Phosphoenolpyruvate <=> Oxaloacetate. Orthophosphate + Oxaloacetate <=> H2O + Phosphoenolpyruvate + CO2 (R00345, EC 4.1.1.31). Catalysed by phosphoenolpyruvate carboxylase: 100233103, 100247335, 100267525.
Step 2: Oxaloacetate <=> L-Aspartate. L-Aspartate + 2-Oxoglutarate <=> Oxaloacetate + L-Glutamate (R00355, EC 2.6.1.1). Catalysed by aspartate aminotransferase, cytoplasmic: 100256163, 100268005; aspartate aminotransferase, mitochondrial: 100243028, 100254127.
Step 3: L-Aspartate <=> Oxaloacetate. Reaction R00355 (100256163, 100268005, 100243028, 100254127), as in step 2 of module M00171.
Step 4: Oxaloacetate <=> (S)-Malate. (S)-Malate + NAD+ <=> Oxaloacetate + NADH + H+ (R00342, EC 1.1.1.37). Catalysed by malate dehydrogenase: 100248145, 100253273, 100256452; malate dehydrogenase: MDH (100232859), 100232924, 100247511, 100253724, 100260994, 100265585.
Step 5: (S)-Malate <=> Pyruvate. (S)-Malate + NAD+ <=> Pyruvate + CO2 + NADH + H+ (R00214, EC 1.1.1.39). Catalysed by malate dehydrogenase (decarboxylating): 100241371, 100261633.
Step 6: Pyruvate <=> L-Alanine. L-Alanine + 2-Oxoglutarate <=> Pyruvate + L-Glutamate (R00258, EC 2.6.1.2). Catalysed by alanine transaminase: 100241156; glutamate--glyoxylate aminotransferase: 100261274.
Step 7: L-Alanine <=> Pyruvate. Reaction R00258 (100241156, 100261274), as in step 6 of module M00171.
Step 8: Pyruvate <=> Phosphoenolpyruvate. ATP + Pyruvate + Orthophosphate <=> AMP + Phosphoenolpyruvate + Diphosphate (R00206, EC 2.7.9.1). Catalysed by pyruvate, orthophosphate dikinase: 100247690.

C4-dicarboxylic acid cycle, NADP - malic enzyme type (module M00172, complete in this genome)
Step 1: Phosphoenolpyruvate <=> Oxaloacetate. Reaction R00345 (100233103, 100247335, 100267525), as in step 1 of module M00171.
Step 2: Oxaloacetate <=> (S)-Malate. (S)-Malate + NADP+ <=> Oxaloacetate + NADPH + H+ (R00343, EC 1.1.1.82). Catalysed by malate dehydrogenase (NADP+): 100247974.
Step 3: (S)-Malate <=> Pyruvate + CO2. (S)-Malate + NADP+ <=> Pyruvate + CO2 + NADPH + H+ (R00216, EC 1.1.1.40). Catalysed by malate dehydrogenase (oxaloacetate-decarboxylating)(NADP+): VVME2 (100233075), NADP-ME (100233140), 100249166.
Step 4: Pyruvate <=> Phosphoenolpyruvate. Reaction R00206 (100247690), as in step 8 of module M00171.

Assimilatory nitrate reduction, nitrate => ammonia (module M00531, complete in this genome)
Step 1: Nitrate <=> Nitrite. Nitrite + NAD+ + H2O <=> Nitrate + NADH + H+ (R00794, EC 1.7.1.1, 1.7.1.2). Catalysed by nitrate reductase (NAD(P)H): 100264320. Alternatively: Nitrite + NADP+ + H2O <=> Nitrate + NADPH + H+ (R00796, EC 1.7.1.2, 1.7.1.3). Catalysed by nitrate reductase (NAD(P)H): 100264320.
Step 2: Nitrite <=> Ammonia. Ammonia + 2 H2O + 6 Oxidized ferredoxin <=> Nitrite + 6 Reduced ferredoxin + 6 H+ (R00790, EC 1.7.7.1). Catalysed by ferredoxin-nitrite reductase: 100253671.

Further reactions
* Acetyl-CoA <=> Malonyl-CoA. ATP + Acetyl-CoA + HCO3- <=> ADP + Orthophosphate + Malonyl-CoA (R00742, EC 6.4.1.2). Catalysed by acetyl-CoA carboxylase, biotin carboxylase subunit: 100251795; acetyl-CoA carboxylase carboxyl transferase subunit alpha: 100256854, 100266499; acetyl-CoA carboxylase carboxyl transferase subunit beta: 132254425, accD (4025046); acetyl-CoA carboxylase biotin carboxyl carrier protein: 100254365, 100266760, 109123933; acetyl-CoA carboxylase / biotin carboxylase 1: 100247288.
* 3-Hydroxypropionyl-CoA <=> Propenoyl-CoA. 3-Hydroxypropionyl-CoA <=> Propenoyl-CoA + H2O (R03045, EC 4.2.1.17). Catalysed by enoyl-CoA hydratase: 100246523.
* Succinate <=> Fumarate. Quinone + Succinate <=> Hydroquinone + Fumarate (R02164, EC 1.3.5.1). Catalysed by succinate dehydrogenase (ubiquinone) flavoprotein subunit: 100254718; succinate dehydrogenase (ubiquinone) iron-sulfur subunit: 100244487, 100262907; succinate dehydrogenase (ubiquinone) cytochrome b560 subunit: sdh3 (7498669); succinate dehydrogenase (ubiquinone) subunit 4: sdh4 (7498540).
* Fumarate <=> (S)-Malate. (S)-Malate <=> Fumarate + H2O (R01082, EC 4.2.1.2). Catalysed by fumarate hydratase, class II: 100256208, 100264013.
* Succinate semialdehyde <=> 4-Hydroxybutanoic acid. 4-Hydroxybutanoic acid + NADP+ <=> Succinate semialdehyde + H+ + NADPH (R09281, EC 1.1.1.-). Catalysed by glyoxylate/succinic semialdehyde reductase: 100241231, 100246579.
* Crotonoyl-CoA <=> (S)-3-Hydroxybutanoyl-CoA. (S)-3-Hydroxybutanoyl-CoA <=> Crotonoyl-CoA + H2O (R03026, EC 4.2.1.17). Catalysed by enoyl-CoA hydratase: 100246523.
* Acetoacetyl-CoA <=> Acetyl-CoA. 2 Acetyl-CoA <=> CoA + Acetoacetyl-CoA (R00238, EC 2.3.1.9). Catalysed by acetyl-CoA C-acetyltransferase: 100240809, 100855181.
* 2-Oxoglutarate <=> Isocitrate. Isocitrate + NADP+ <=> 2-Oxoglutarate + CO2 + NADPH + H+ (R00267, EC 1.1.1.42). Catalysed by isocitrate dehydrogenase: 100243260, 100249290, 100261578.
* Isocitrate <=> cis-Aconitate. Isocitrate <=> cis-Aconitate + H2O (R01900, EC 4.2.1.3). Catalysed by aconitate hydratase: 100242027, 100253811, 100256776.
* cis-Aconitate <=> Citrate. Citrate <=> cis-Aconitate + H2O (R01325, EC 4.2.1.3). Catalysed by aconitate hydratase: 100242027, 100253811, 100256776.
* Citrate <=> Acetyl-CoA. ATP + Citrate + CoA <=> ADP + Orthophosphate + Acetyl-CoA + Oxaloacetate (R00352, EC 2.3.3.8). Catalysed by ATP citrate (pro-S)-lyase: 100240939, 100255189, 100267071.
* Oxaloacetate + Acetyl-CoA <=> Citrate. Citrate + CoA <=> Acetyl-CoA + H2O + Oxaloacetate (R00351, EC 2.3.3.1). Catalysed by citrate synthase: 100255795, 100261432.
* Isocitrate <=> Oxalosuccinate. Isocitrate + NADP+ <=> Oxalosuccinate + NADPH + H+ (R01899, EC 1.1.1.42). Catalysed by isocitrate dehydrogenase: 100243260, 100249290, 100261578.
* Oxalosuccinate <=> 2-Oxoglutarate. Oxalosuccinate <=> 2-Oxoglutarate + CO2 (R00268, EC 1.1.1.42). Catalysed by isocitrate dehydrogenase: 100243260, 100249290, 100261578.
* 2-Oxoglutarate <=> L-Glutamate. L-Glutamate + NADP+ + H2O <=> 2-Oxoglutarate + Ammonia + NADPH + H+ (R00248, EC 1.4.1.3, 1.4.1.4). Catalysed by glutamate dehydrogenase (NAD(P)+): GDHB (100232993), gdhA (100257914), 100263048, 100853871; glutamate dehydrogenase (NADP+): 100244689.
* 2-Oxoadipate <=> (R)-2-Hydroxyglutarate. 2-Oxoadipate + Oxygen <=> (R)-2-Hydroxyglutarate + CO2 (R13011, EC 1.13.11.93). Catalysed by 2-oxoadipate dioxygenase/decarboxylase: 100258620.
* Glycine <=> L-Serine. 5,10-Methylenetetrahydrofolate + Glycine + H2O <=> Tetrahydrofolate + L-Serine (R00945, EC 2.1.2.1). Catalysed by glycine hydroxymethyltransferase: 100241225, 100243424, 100245411, 100248779, 100250728, 100261289, 100267713.
* L-Serine <=> Hydroxypyruvate. L-Serine + Glyoxylate <=> Hydroxypyruvate + Glycine (R00588, EC 2.6.1.45). Catalysed by alanine-glyoxylate transaminase / serine-glyoxylate transaminase / serine-pyruvate transaminase: 100261927.
* Hydroxypyruvate <=> D-Glycerate. D-Glycerate + NAD+ <=> Hydroxypyruvate + NADH + H+ (R01388, EC 1.1.1.29, 1.1.1.81). Catalysed by glycerate dehydrogenase: 100262344; glyoxylate/hydroxypyruvate reductase: 100246348, 100247964, 100253090, 100262633.
* 2-Phospho-D-glycerate <=> Phosphoenolpyruvate. 2-Phospho-D-glycerate <=> Phosphoenolpyruvate + H2O (R00658, EC 4.2.1.11). Catalysed by enolase 1/2/3: 100242642, 100254950, 100256026, 100265663.
* 5-Carboxy-2-pentenoyl-CoA <=> (3S)-3-Hydroxyadipyl-CoA. 5-Carboxy-2-pentenoyl-CoA + H2O <=> (3S)-3-Hydroxyadipyl-CoA (R06942, EC 4.2.1.17). Catalysed by enoyl-CoA hydratase: 100246523.
* (3S)-3-Hydroxyadipyl-CoA <=> 3-Oxoadipyl-CoA. (3S)-3-Hydroxyadipyl-CoA + NAD+ <=> 3-Oxoadipyl-CoA + NADH + H+ (R06941, EC 1.1.1.157). Catalysed by 3-hydroxybutyryl-CoA dehydrogenase: 100246999.
* Acetate <=> Acetyl-CoA. ATP + Acetate + CoA <=> AMP + Diphosphate + Acetyl-CoA (R00235, EC 6.2.1.1). Catalysed by acetyl-CoA synthetase: 100263518; acetate/butyrate---CoA ligase: 100244843, 100267152.
* Formate + Tetrahydrofolate <=> 10-Formyltetrahydrofolate. Tetrahydrofolate + Formate + ATP <=> ADP + Orthophosphate + 10-Formyltetrahydrofolate (R00943, EC 6.3.4.3). Catalysed by formate--tetrahydrofolate ligase: 100255218.
* 5,10-Methylenetetrahydrofolate <=> 5-Methyltetrahydrofolate. 5-Methyltetrahydrofolate + NAD+ <=> 5,10-Methylenetetrahydrofolate + NADH + H+ (R07168, EC 1.5.1.54). Catalysed by methylenetetrahydrofolate reductase (NADH): 100259124.
* (2R)-3-Sulfolactate <=> 3-Sulfopyruvate. (2R)-3-Sulfolactate + NAD+ <=> 3-Sulfopyruvate + NADH + H+ (R07136, EC 1.1.1.37). Catalysed by malate dehydrogenase: 100248145, 100253273, 100256452; malate dehydrogenase: MDH, 100232924, 100247511, 100253724, 100260994, 100265585.
* L-Aspartate <=> 4-Phospho-L-aspartate. ATP + L-Aspartate <=> ADP + 4-Phospho-L-aspartate (R00480, EC 2.7.2.4). Catalysed by aspartate kinase: 100260089, 100267777; bifunctional aspartokinase / homoserine dehydrogenase 1: 100258602.
* 4-Phospho-L-aspartate <=> L-Aspartate 4-semialdehyde. L-Aspartate 4-semialdehyde + Orthophosphate + NADP+ <=> 4-Phospho-L-aspartate + NADPH + H+ (R02291, EC 1.2.1.11). Catalysed by aspartate-semialdehyde dehydrogenase: 100245641.
* 3-Oxopropanoate <=> Acetyl-CoA. 3-Oxopropanoate + CoA + NAD+ <=> Acetyl-CoA + CO2 + NADH + H+ (R00705, EC 1.2.1.18, 1.2.1.27). Catalysed by malonate-semialdehyde dehydrogenase (acetylating) / methylmalonate-semialdehyde dehydrogenase: 100254417, 100261145, 100266351.
* 3-Oxopropanoate <=> Acetyl-CoA. 3-Oxopropanoate + CoA + NADP+ <=> Acetyl-CoA + CO2 + NADPH + H+ (R00706, EC 1.2.1.18). Catalysed by malonate-semialdehyde dehydrogenase (acetylating) / methylmalonate-semialdehyde dehydrogenase: 100254417, 100261145, 100266351.
* D-Fructose 6-phosphate <=> D-Fructose 1,6-bisphosphate. ATP + D-Fructose 6-phosphate <=> ADP + D-Fructose 1,6-bisphosphate (R00756, EC 2.7.1.11). Catalysed by 6-phosphofructokinase 1: 100242301, 100242517, 100243946, 100245746, 100251605, 100853702.
* Oxaloacetate <=> Phosphoenolpyruvate. ATP + Oxaloacetate <=> ADP + Phosphoenolpyruvate + CO2 (R00341, EC 4.1.1.49). Catalysed by phosphoenolpyruvate carboxykinase (ATP): 100256754.
* Sulfate <=> Adenylyl sulfate. ATP + Sulfate <=> Diphosphate + Adenylyl sulfate (R00529, EC 2.7.7.4). Catalysed by 3'-phosphoadenosine 5'-phosphosulfate synthase: 100252345, 100259752.
* Adenylyl sulfate <=> 3'-Phosphoadenylyl sulfate. ATP + Adenylyl sulfate <=> ADP + 3'-Phosphoadenylyl sulfate (R00509, EC 2.7.1.25). Catalysed by adenylylsulfate kinase: 100249733, 100264525, 100265880; 3'-phosphoadenosine 5'-phosphosulfate synthase: 100252345, 100259752.
* Sulfite <=> Hydrogen sulfide. Hydrogen sulfide + 6 Oxidized ferredoxin + 3 H2O <=> Sulfite + 6 Reduced ferredoxin + 6 H+ (R00859, EC 1.8.7.1). Catalysed by sulfite reductase (ferredoxin): 100245032.
* Acetaldehyde <=> Acetate. Acetaldehyde + NAD+ + H2O <=> Acetate + NADH + H+ (R00710, EC 1.2.1.3). Catalysed by aldehyde dehydrogenase (NAD+): 100247106, 100248915, 100253650, 100259296, 100262043, 100262805, 100266331, 100267386; aldehyde dehydrogenase family 7 member A1: 100252622, 100261802.
* Glycolate <=> Glyoxylate. Glycolate + NADP+ <=> Glyoxylate + NADPH + H+ (R00465, EC 1.1.1.79). Catalysed by glyoxylate/hydroxypyruvate reductase: 100246348, 100247964, 100253090, 100262633; glyoxylate/succinic semialdehyde reductase: 100241231, 100246579.
* Glycolate <=> Glyoxylate. Glycolate + Oxygen <=> Glyoxylate + Hydrogen peroxide (R00475, EC 1.1.3.15). Catalysed by (S)-2-hydroxy-acid oxidase: 100232932, 100244701, 100248111, 100253231.
* Glycolate <=> Glyoxylate. Glycolate + NAD+ <=> Glyoxylate + NADH + H+ (R00717, EC 1.1.1.29). Catalysed by glycerate dehydrogenase: 100262344.
* 3-Hydroxypropanoate <=> 3-Oxopropanoate. 3-Hydroxypropanoate + NAD+ <=> 3-Oxopropanoate + NADH + H+ (R01608, EC 1.1.1.59). Catalysed by 3-hydroxyisobutyrate/3-hydroxypropionate dehydrogenase: 100242424.
* Succinate <=> Succinyl-CoA. ITP + Succinate + CoA <=> IDP + Orthophosphate + Succinyl-CoA (R00727, EC 6.2.1.4). Catalysed by succinyl-CoA synthetase alpha subunit: 100261358, 100261494; succinyl-CoA synthetase beta subunit: 100248061.
* Fumarate + Acetoacetate <=> 4-Fumarylacetoacetate. Acetoacetate + Fumarate <=> 4-Fumarylacetoacetate + H2O (R01364, EC 3.7.1.2). Catalysed by fumarylacetoacetase: 100853623.
* (S)-Malate <=> Glyoxylate. (S)-Malate + CoA <=> Acetyl-CoA + H2O + Glyoxylate (R00472, EC 2.3.3.9). Catalysed by malate synthase: 100261216.
* Pyruvate <=> Phosphoenolpyruvate. ATP + Pyruvate <=> ADP + Phosphoenolpyruvate (R00200, EC 2.7.1.40). Catalysed by pyruvate kinase: 100244565, 100246052, 100246758, 100247244, 100255318, 100255934, 100256253, 100257566, 100261276, 100262029, 100265797, 100267318, 100853352.
* Pyruvate <=> Acetyl-CoA. Pyruvate + CoA + NAD+ <=> Acetyl-CoA + CO2 + NADH + H+ (R00209, EC 1.2.1.104). Catalysed by pyruvate dehydrogenase E1 component subunit alpha: 100243322, 100263880, 100264423; pyruvate dehydrogenase E1 component subunit beta: 100247469, 100250049, 100259931, 100264409; dihydrolipoyl dehydrogenase: 100246037, 100246616, 100251123; pyruvate dehydrogenase E2 component (dihydrolipoyllysine-residue acetyltransferase): 100243846, 100245266, 100249200, 100251405, 100261197.
* (S)-3-Hydroxybutanoyl-CoA <=> Acetoacetyl-CoA. (S)-3-Hydroxybutanoyl-CoA + NADP+ <=> Acetoacetyl-CoA + NADPH + H+ (R01976, EC 1.1.1.157). Catalysed by 3-hydroxybutyryl-CoA dehydrogenase: 100246999.
* L-Glutamate <=> L-Glutamine. 2 L-Glutamate + 2 Oxidized ferredoxin <=> L-Glutamine + 2-Oxoglutarate + 2 Reduced ferredoxin + 2 H+ (R00021, EC 1.4.7.1). Catalysed by glutamate synthase (ferredoxin): 100233082.
* L-Glutamate <=> L-Glutamine. 2 L-Glutamate + NAD+ <=> L-Glutamine + 2-Oxoglutarate + NADH + H+ (R00093, EC 1.4.1.14). Catalysed by glutamate synthase (NADH): 100246868.
* L-Glutamate <=> 2-Oxoglutarate. L-Glutamate + NAD+ + H2O <=> 2-Oxoglutarate + Ammonia + NADH + H+ (R00243, EC 1.4.1.3). Catalysed by glutamate dehydrogenase (NAD(P)+): GDHB, gdhA, 100263048, 100853871.
* 2-Oxoglutarate <=> Succinyl-CoA. 2-Oxoglutarate + CoA + NAD+ <=> Succinyl-CoA + CO2 + NADH + H+ (R08549, EC 1.2.1.105). Catalysed by 2-oxoglutarate dehydrogenase E1 component: 100254754; dihydrolipoyl dehydrogenase: 100246037, 100246616, 100251123; 2-oxoglutarate dehydrogenase E2 component (dihydrolipoamide succinyltransferase): 100244395.
* L-Glutamate <=> 4-Aminobutanoate. L-Glutamate <=> 4-Aminobutanoate + CO2 (R00261, EC 4.1.1.15). Catalysed by glutamate decarboxylase: 100256481, 100261008, 100265999, 100266215.
* 4-Aminobutanoate <=> Succinate semialdehyde. 4-Aminobutanoate + Pyruvate <=> Succinate semialdehyde + L-Alanine (R10178, EC 2.6.1.96). Catalysed by 4-aminobutyrate---pyruvate transaminase: 100248495, 100258633.
